Galactose metabolism in Riemerella anatipestifer RA-CH-1
Subsystem of Path2Models BMID000000142288, a genome-scale metabolic model of Riemerella anatipestifer RA-CH-1. It holds 7 reactions and 4 genes.
The model assigns no subsystems; reactions are grouped by the KEGG pathway of their KEGG reaction, so a group may be only a fragment of its pathway. Arrows are two-way because the pipeline did not curate directions.

1. ATP:alpha-D-glucose 6-phosphotransferase, EC 2.7.1.1, 2.7.1.2
   H(+) + alpha-D-glucose 6-phosphate(2-) + ADP ⇌ ATP + alpha-D-glucose  (intracellular)
   Genes: B739_0320 or B739_0535
   KEGG R01786

2. alpha-D-Glucose 6-phosphate phosphohydrolase, EC 3.1.3.9
   H2O + alpha-D-glucose 6-phosphate(2-) ⇌ phosphate + alpha-D-glucose  (intracellular)
   Genes: B739_0320 or B739_0535
   KEGG R01788

3. ATP:D-tagatose-6-phosphate 1-phosphotransferase, EC 2.7.1.11, 2.7.1.144, 2.7.1.145, 2.7.1.56
   H(+) + D-tagatose 1,6-bisphosphate + ADP ⇌ ATP + D-tagatofuranose 6-phosphate(2-)  (intracellular)
   Genes: B739_1344
   KEGG R03236

4. CTP:D-Tagatose 6-phosphate 1-phosphotransferase, EC 2.7.1.11
   2 H(+) + D-tagatose 1,6-bisphosphate + CDP ⇌ CTP(3-) + D-tagatofuranose 6-phosphate(2-)  (intracellular)
   Genes: B739_1344
   KEGG R03237

5. UTP:D-Tagatose 6-phosphate 1-phosphotransferase, EC 2.7.1.11
   2 H(+) + D-tagatose 1,6-bisphosphate + UDP ⇌ UTP (3-) + D-tagatofuranose 6-phosphate(2-)  (intracellular)
   Genes: B739_1344
   KEGG R03238

6. ITP:D-Tagatose 6-phosphate 1-phosphotransferase, EC 2.7.1.11
   2 H(+) + D-tagatose 1,6-bisphosphate + IDP ⇌ ITP(3-) + D-tagatofuranose 6-phosphate(2-)  (intracellular)
   Genes: B739_1344
   KEGG R03239

7. UDP-glucose 4-epimerase, EC 5.1.3.2
   UDP-D-glucose(2-) ⇌ UDP-alpha-D-galactose  (intracellular)
   Genes: B739_1690
   KEGG R00291